One subsystem of Path2Models BMID000000142704, a genome-scale metabolic model of Streptococcus suis (strain GZ1): 80 reactions and 52 genes.
The model assigns no subsystems; reactions are grouped by the KEGG pathway of their KEGG reaction, so a group may be only a fragment of its pathway. Arrows are two-way because the pipeline did not curate directions.

1. ATP:pyruvate 2-O-phosphotransferase, EC 2.7.1.40
   pyruvate + ATP ⇌ H(+) + ADP + phosphoenolpyruvate  (intracellular)
   Genes: SSGZ1_0535 or SSGZ1_0820

2. GTP:pyruvate 2-O-phosphotransferase, EC 2.7.1.40
   H(+) + pyruvate + GTP ⇌ H(+) + GDP(2-) + phosphoenolpyruvate  (intracellular)
   Genes: SSGZ1_0535 or SSGZ1_0820

3. 2'-Deoxyguanosine 5'-diphosphate:oxidized-thioredoxin 2'-oxidoreductase, EC 1.17.4.1
   thioredoxin + GDP(2-) ⇌ thioredoxin disulfide + H2O + dGDP  (intracellular)
   Genes: SSGZ1_1062 or SSGZ1_1064

4. ATP:dGMP phosphotransferase, EC 2.7.4.12, 2.7.4.8
   dGDP + ADP ⇌ ATP + dGMP(2-)  (intracellular)
   Genes: SSGZ1_0375

5. 2'-Deoxyguanosine 5'-monophosphate phosphohydrolase, EC 3.1.3.2, 3.1.3.31, 3.1.3.5, 3.1.3.6, 3.6.1.11
   H2O + dGMP(2-) ⇌ 2'-deoxyguanosine + phosphate  (intracellular)
   Genes: SSGZ1_1372

6. Deoxyguanosine:orthophosphate ribosyltransferase, EC 2.4.2.1, 2.4.2.4
   guanine + 2-deoxy-alpha-D-ribose 1-phosphate(2-) ⇌ 2'-deoxyguanosine + phosphate  (intracellular)
   Genes: SSGZ1_1280 or SSGZ1_1281

7. dGTP triphosphohydrolase, EC 3.1.5.1
   H2O + dGTP(3-) ⇌ H(+) + triphosphate(4-) + 2'-deoxyguanosine  (intracellular)
   Genes: SSGZ1_0324

8. ATP:deoxyguanosine 5'-phosphotransferase, EC 2.7.1.113, 2.7.1.74
   H(+) + dGMP(2-) + ADP ⇌ ATP + 2'-deoxyguanosine  (intracellular)
   Genes: SSGZ1_1372

9. 2'-Deoxyguanosine 5'-triphosphate diphosphohydrolase, EC 3.5.4.25, 3.6.1.-, 3.6.1.19, 3.6.1.23, 3.6.1.55, 3.6.1.56
   H2O + dGTP(3-) ⇌ H(+) + diphosphate(3-) + dGMP(2-)  (intracellular)
   Genes: SSGZ1_1536

10. 5-phosphoribosylamine:diphosphate phospho-alpha-D-ribosyltransferase (glutamate-amidating), EC 2.4.2.14
   H2O + L-glutamine zwitterion + 5-phosphoribosyl diphosphate ⇌ diphosphate(3-) + 5-phosphonato-D-ribosylaminium(1-) + L-glutamate  (intracellular)
   Genes: SSGZ1_0027

11. Xanthosine-5'-phosphate:L-glutamine amido-ligase (AMP-forming), EC 6.3.4.1, 6.3.5.2
   H2O + 5'-xanthylate(2-) + ATP + L-glutamine zwitterion ⇌ 2 H(+) + diphosphate(3-) + GMP(3-) + AMP + L-glutamate  (intracellular)
   Genes: SSGZ1_0841

12. 5'-Phosphoribosylformylglycinamide:L-glutamine amido-ligase (ADP-forming), EC 6.3.5.3
   H2O + ATP + L-glutamine zwitterion + N(2)-formyl-N(1)-(5-phospho-D-ribosyl)glycinamide(2-) ⇌ H(+) + 2-(Formamido)-N1-(5-prime-phosphoribosyl)acetamidine + ADP + L-glutamate + phosphate  (intracellular)
   Genes: SSGZ1_0026

13. 2-(Formamido)-N1-(5-phosphoribosyl)acetamidine cyclo-ligase (ADP-forming), EC 6.3.3.1
   H(+) + ATP + 2-(Formamido)-N1-(5-prime-phosphoribosyl)acetamidine ⇌ H(+) + 5-amino-1-(5-phosphonato-D-ribosyl)imidazol-3-ium + ADP + phosphate  (intracellular)
   Genes: SSGZ1_0028

14. 5-amino-1-(5-phospho-D-ribosyl)imidazole:carbon-dioxide ligase (ADP-forming), EC 6.3.4.18
   2 H(+) + 5-carboxylatoamino-1-(5-O-phosphonato-D-ribosyl)imidazole(3-) + ADP + phosphate ⇌ ATP + 5-amino-1-(5-phosphonato-D-ribosyl)imidazol-3-ium + bicarbonate  (intracellular)
   Genes: SSGZ1_0033

15. inosine-5'-phosphate:NADP+ oxidoreductase (aminating), EC 1.6.6.8, 1.7.1.7
   2 H(+) + GMP(3-) + NADPH ⇌ IMP(2-) + NH4(+) + NADP(+)  (intracellular)
   Genes: SSGZ1_0797

16. IMP:L-aspartate ligase (GDP-forming), EC 6.3.4.4
   H(+) + IMP(2-) + L-aspartate(1-) + GTP ⇌ 2 H(+) + GDP(2-) + N(6)-(1,2-dicarboxylatoethyl)-AMP(4-) + phosphate  (intracellular)
   Genes: SSGZ1_1780

17. N6-(1,2-dicarboxyethyl)AMP AMP-lyase (fumarate-forming), EC 4.3.2.2
   AMP + fumarate(2-) ⇌ N(6)-(1,2-dicarboxylatoethyl)-AMP(4-)  (intracellular)
   Genes: SSGZ1_0036

18. ATP:GMP phosphotransferase, EC 2.7.4.8
   H(+) + GMP(3-) + ATP ⇌ GDP(2-) + ADP  (intracellular)
   Genes: SSGZ1_0375

19. polyribonucleotide:phosphate guanylyltransferase, EC 2.7.7.8
   A 3'-phosphopolynucleotide + phosphate ⇌ GDP(2-) + A 3'-phosphopolynucleotide  (intracellular)
   Genes: SSGZ1_1741

20. polyribonucleotide:phosphate adenylyltransferase, EC 2.7.7.8
   A 3'-phosphopolynucleotide + phosphate ⇌ A 3'-phosphopolynucleotide + ADP  (intracellular)
   Genes: SSGZ1_1741

21. ATP:polynucleotide adenylyltransferase, EC 2.7.7.19, 2.7.7.48, 2.7.7.6
   ATP + A 3'-phosphopolynucleotide ⇌ diphosphate(3-) + A 3'-phosphopolynucleotide  (intracellular)
   Genes: SSGZ1_0093 or SSGZ1_0115 or SSGZ1_0116 or SSGZ1_0307 or SSGZ1_0376

22. GTP:RNA guanylyltransferase (DNA-directed), EC 2.7.7.48, 2.7.7.6
   A 3'-phosphopolynucleotide + GTP ⇌ diphosphate(3-) + A 3'-phosphopolynucleotide  (intracellular)
   Genes: SSGZ1_0093 or SSGZ1_0115 or SSGZ1_0116 or SSGZ1_0307 or SSGZ1_0376

23. Deoxyadenosine 5'-triphosphate:DNA deoxynucleotidyltransferase (DNA-directed), EC 2.7.7.7
   diphosphate(3-) + DNA ⇌ dATP + DNA  (intracellular)
   Genes: SSGZ1_0002 or SSGZ1_0533 or SSGZ1_0652 or SSGZ1_1224 or SSGZ1_1374 or SSGZ1_1459 or SSGZ1_1768

24. 2'-Deoxyadenosine 5'-triphosphate:oxydized-thioredoxin 2'-oxidoreductase, EC 1.17.4.2
   thioredoxin + ATP ⇌ thioredoxin disulfide + H2O + dATP  (intracellular)
   Genes: SSGZ1_1924

25. ATP:dADP phosphotransferase, EC 2.7.4.6
   ATP + dADP ⇌ dATP + ADP  (intracellular)
   Genes: SSGZ1_0820 or SSGZ1_0535

26. dATP:pyruvate 2-O-phosphotransferase, EC 2.7.1.40
   pyruvate + dATP ⇌ H(+) + dADP + phosphoenolpyruvate  (intracellular)
   Genes: SSGZ1_0535 or SSGZ1_0820

27. 2'-Deoxyadenosine 5'-diphosphate:oxidized-thioredoxin 2'-oxidoreductase, EC 1.17.4.1
   thioredoxin + ADP ⇌ thioredoxin disulfide + H2O + dADP  (intracellular)
   Genes: SSGZ1_1062 or SSGZ1_1064

28. ATP:dAMP phosphotransferase, EC 2.7.4.11, 2.7.4.3
   dADP + ADP ⇌ ATP + dAMP  (intracellular)
   Genes: SSGZ1_0089

29. 2'-Deoxyadenosine 5'-monophosphate phosphohydrolase, EC 3.1.3.5
   H2O + dAMP ⇌ 2'-deoxyadenosine + phosphate  (intracellular)
   Genes: SSGZ1_1372

30. Deoxyadenosine aminohydrolase, EC 3.5.4.17, 3.5.4.4
   H(+) + H2O + 2'-deoxyadenosine ⇌ NH4(+) + 2'-deoxyinosine  (intracellular)
   Genes: SSGZ1_0529

31. Deoxyinosine:orthophosphate ribosyltransferase, EC 2.4.2.1, 2.4.2.4
   hypoxanthine + 2-deoxy-alpha-D-ribose 1-phosphate(2-) ⇌ phosphate + 2'-deoxyinosine  (intracellular)
   Genes: SSGZ1_1280 or SSGZ1_1281

32. Adenosine aminohydrolase, EC 3.5.4.4
   H(+) + H2O + adenosine ⇌ NH4(+) + inosine  (intracellular)
   Genes: SSGZ1_0529

33. Inosine 5'-monophosphate phosphohydrolase, EC 3.1.3.1, 3.1.3.31, 3.1.3.5
   inosine + phosphate ⇌ IMP(2-) + H2O  (intracellular)
   Genes: SSGZ1_1372

34. IMP:NAD+ oxidoreductase, EC 1.1.1.205
   H(+) + NADH(2-) + 5'-xanthylate(2-) ⇌ IMP(2-) + H2O + NAD(+)  (intracellular)
   Genes: SSGZ1_1978

35. IMP:diphosphate phospho-D-ribosyltransferase, EC 2.4.2.8
   hypoxanthine + 5-phosphoribosyl diphosphate ⇌ diphosphate(3-) + IMP(2-)  (intracellular)
   Genes: SSGZ1_0014

36. Inosine 5'-triphosphate pyrophosphohydrolase, EC 3.6.1.-, 3.6.1.19, 3.6.1.8
   H2O + ITP(3-) ⇌ H(+) + diphosphate(3-) + IMP(2-)  (intracellular)
   Genes: SSGZ1_1536

37. IMP 1,2-hydrolase (decyclizing), EC 2.1.2.3, 3.5.4.10
   IMP(2-) + H2O ⇌ 5-formamido-1-(5-phospho-D-ribosyl)imidazole-4-carboxamide(2-)  (intracellular)
   Genes: SSGZ1_0030

38. 10-Formyltetrahydrofolate:5'-phosphoribosyl-5-amino-4-imidazolecarboxamide formyltransferase, EC 2.1.2.3
   10-formyltetrahydrofolate(2-) + 5-amino-1-(5-phospho-D-ribosyl)imidazole-4-carboxamide(2-) ⇌ 5-formamido-1-(5-phospho-D-ribosyl)imidazole-4-carboxamide(2-) + (6S)-5,6,7,8-tetrahydrofolate  (intracellular)
   Genes: SSGZ1_0030 or SSGZ1_0029 or SSGZ1_0679

39. 5-formaminoimidazole-4-carboxamide-1-beta-D-ribofuranosyl 5'-monophosphate synthetase, EC 6.3.4.-
   ATP + 5-amino-1-(5-phospho-D-ribosyl)imidazole-4-carboxamide(2-) + formate ⇌ 5-formamido-1-(5-phospho-D-ribosyl)imidazole-4-carboxamide(2-) + ADP + phosphate  (intracellular)
   Genes: SSGZ1_0030

40. 10-Formyltetrahydrofolate:5'-phosphoribosylglycinamide formyltransferase, EC 2.1.2.2
   H(+) + N(2)-formyl-N(1)-(5-phospho-D-ribosyl)glycinamide(2-) + (6S)-5,6,7,8-tetrahydrofolate ⇌ 10-formyltetrahydrofolate(2-) + N(1)-(5-phospho-D-ribosyl)glycinamide(1-)  (intracellular)
   Genes: SSGZ1_0029 or SSGZ1_0030 or SSGZ1_0679

41. 5-Phospho-D-ribosylamine:glycine ligase (ADP-forming), EC 6.3.4.13
   H(+) + N(1)-(5-phospho-D-ribosyl)glycinamide(1-) + ADP + phosphate ⇌ glycine + ATP + 5-phosphonato-D-ribosylaminium(1-)  (intracellular)
   Genes: SSGZ1_0031

42. 5'-Inosinate phosphoribohydrolase, EC 3.2.2.12
   hypoxanthine + D-ribose 5-phosphate ⇌ IMP(2-) + H2O  (intracellular)
   Genes: SSGZ1_0014

43. AMP:diphosphate phospho-D-ribosyltransferase, EC 2.4.2.7, 2.4.2.8
   adenine + 5-phosphoribosyl diphosphate ⇌ diphosphate(3-) + AMP  (intracellular)
   Genes: SSGZ1_1158

44. Xanthosine-5'-phosphate:ammonia ligase (AMP-forming), EC 6.3.4.1, 6.3.5.2
   2 H(+) + diphosphate(3-) + GMP(3-) + AMP ⇌ NH4(+) + 5'-xanthylate(2-) + ATP  (intracellular)
   Genes: SSGZ1_0841

45. ATP:carbamate phosphotransferase, EC 2.7.2.2
   2 H(+) + carbamoyl phosphate(2-) + ADP ⇌ CO(2) + NH4(+) + ATP  (intracellular)
   Genes: SSGZ1_0618

46. XMP:pyrophosphate phosphoribosyltransferase, EC 2.4.2.22, 2.4.2.8
   9H-xanthine + 5-phosphoribosyl diphosphate ⇌ diphosphate(3-) + 5'-xanthylate(2-)  (intracellular)
   Genes: SSGZ1_0014

47. GMP:diphosphate 5-phospho-alpha-D-ribosyltransferase, EC 2.4.2.22, 2.4.2.7, 2.4.2.8
   guanine + 5-phosphoribosyl diphosphate ⇌ diphosphate(3-) + GMP(3-)  (intracellular)
   Genes: SSGZ1_0014 or SSGZ1_1158

48. Guanosine 5'-monophosphate phosphohydrolase, EC 3.1.3.1, 3.1.3.2, 3.1.3.25, 3.1.3.31, 3.1.3.5, 3.1.3.6, 3.6.1.11
   guanosine + phosphate ⇌ GMP(3-) + H2O  (intracellular)
   Genes: SSGZ1_1372

49. GTP diphosphohydrolase (diphosphate-forming), EC 3.5.4.25, 3.6.1.19, 3.6.1.55, 3.6.1.8, 3.6.1.9
   H2O + GTP ⇌ H(+) + diphosphate(3-) + GMP(3-)  (intracellular)
   Genes: SSGZ1_1536

50. Deoxyguanosine 5'-triphosphate:DNA deoxynucleotidyltransferase (DNA-directed), EC 2.7.7.7
   diphosphate(3-) + DNA ⇌ dGTP(3-) + DNA  (intracellular)
   Genes: SSGZ1_0002 or SSGZ1_0533 or SSGZ1_0652 or SSGZ1_1224 or SSGZ1_1374 or SSGZ1_1459 or SSGZ1_1768

51. ATP:dGDP phosphotransferase, EC 2.7.4.6
   H(+) + ATP + dGDP ⇌ dGTP(3-) + ADP  (intracellular)
   Genes: SSGZ1_0820 or SSGZ1_0535

52. 2'-Deoxyguanosine 5'-triphosphate:oxydized-thioredoxin 2'-oxidoreductase, EC 1.17.4.2
   thioredoxin + GTP ⇌ thioredoxin disulfide + H2O + dGTP(3-)  (intracellular)
   Genes: SSGZ1_1924

53. dGTP:pyruvate 2-O-phosphotransferase, EC 2.7.1.40
   pyruvate + dGTP(3-) ⇌ H(+) + dGDP + phosphoenolpyruvate  (intracellular)
   Genes: SSGZ1_0535 or SSGZ1_0820

54. XTP pyrophosphohydrolase, EC 3.6.1.-, 3.6.1.19
   H(+) + diphosphate(3-) + 5'-xanthylate(2-) ⇌ XTP(3-) + H2O  (intracellular)
   Genes: SSGZ1_1536

55. 2'-Deoxyinosine-5'-triphosphate pyrophosphohydrolase, EC 3.6.1.-, 3.6.1.19
   dITP + H2O ⇌ H(+) + diphosphate(3-) + dIMP  (intracellular)
   Genes: SSGZ1_1536

56. 1-(5'-Phosphoribosyl)-5-amino-4-imidazolecarboxamide:pyrophosphate phosphoribosyltransferase, EC 2.4.2.7
   5-phosphoribosyl diphosphate + 5-amino-4-imidazolecarboxyamide ⇌ diphosphate(3-) + 5-amino-1-(5-phospho-D-ribosyl)imidazole-4-carboxamide(2-)  (intracellular)
   Genes: SSGZ1_1158

57. 1-(5'-Phosphoribosyl)-5-amino-4-(N-succinocarboxamide)-imidazole AMP-lyase, EC 4.3.2.2
   (2S)-2-[5-amino-1-(5-O-phosphonato-beta-D-ribosyl)imidazole-4-carboxamido]succinate ⇌ 5-amino-1-(5-phospho-D-ribosyl)imidazole-4-carboxamide(2-) + fumarate(2-)  (intracellular)
   Genes: SSGZ1_0036

58. Xanthosine 5'-phosphate phosphohydrolase, EC 3.1.3.5
   H2O + 5'-xanthylate(2-) ⇌ xanthosine + phosphate  (intracellular)
   Genes: SSGZ1_1372

59. Xanthosine:orthophosphate ribosyltransferase, EC 2.4.2.-, 2.4.2.1
   9H-xanthine + alpha-D-ribose 1-phosphate(2-) ⇌ xanthosine + phosphate  (intracellular)
   Genes: SSGZ1_1280 or SSGZ1_1281

60. inosine:phosphate alpha-D-ribosyltransferase, EC 2.4.2.1, 2.4.2.15, 2.4.2.44
   hypoxanthine + alpha-D-ribose 1-phosphate(2-) ⇌ inosine + phosphate  (intracellular)
   Genes: SSGZ1_1280 or SSGZ1_1281

61. Deoxyadenosine:orthophosphate ribosyltransferase, EC 2.4.2.1, 2.4.2.4
   adenine + 2-deoxy-alpha-D-ribose 1-phosphate(2-) ⇌ 2'-deoxyadenosine + phosphate  (intracellular)
   Genes: SSGZ1_1280 or SSGZ1_1281

62. ATP:deoxyadenosine 5'-phosphotransferase, EC 2.7.1.74, 2.7.1.76
   H(+) + dAMP + ADP ⇌ ATP + 2'-deoxyadenosine  (intracellular)
   Genes: SSGZ1_1372

63. ATP:GDP phosphotransferase, EC 2.7.4.6, 2.7.4.8
   H(+) + GTP + ADP ⇌ ATP + GDP(2-)  (intracellular)
   Genes: SSGZ1_0820 or SSGZ1_0535

64. ATP:D-ribose-5-phosphate diphosphotransferase, EC 2.7.6.1
   H(+) + AMP + 5-phosphoribosyl diphosphate ⇌ ATP + D-ribose 5-phosphate  (intracellular)
   Genes: SSGZ1_0020 or SSGZ1_0939

65. D-Ribose 1,5-phosphomutase, EC 5.4.2.2, 5.4.2.7
   alpha-D-ribose 1-phosphate(2-) ⇌ D-ribose 5-phosphate  (intracellular)
   Genes: SSGZ1_1283 or SSGZ1_0675

66. ADP-ribose ribophosphohydrolase, EC 3.6.1.-, 3.6.1.13, 3.6.1.21, 3.6.1.53
   H2O + ADP-D-ribose ⇌ 2 H(+) + AMP + D-ribose 5-phosphate  (intracellular)
   Genes: SSGZ1_1414

67. 1-(5-Phosphoribosyl)-5-amino-4-carboxyimidazole:L-aspartate ligase (ADP-forming), EC 6.3.2.6
   H(+) + (2S)-2-[5-amino-1-(5-O-phosphonato-beta-D-ribosyl)imidazole-4-carboxamido]succinate + ADP + phosphate ⇌ ATP + L-aspartate(1-) + 5-amino-1-(5-phosphonato-D-ribosyl)imidazole-4-carboxylate  (intracellular)
   Genes: SSGZ1_0025

68. 5-carboxyamino-1-(5-phospho-D-ribosyl)imidazole carboxymutase, EC 5.4.99.18
   5-amino-1-(5-phosphonato-D-ribosyl)imidazole-4-carboxylate ⇌ 5-carboxylatoamino-1-(5-O-phosphonato-D-ribosyl)imidazole(3-)  (intracellular)
   Genes: SSGZ1_0032

69. ATP:ADP phosphatransferase, EC 2.4.2.12, 2.7.4.6, 3.6.4.10
   ATP + ADP ⇌ ATP + ADP  (intracellular)
   Genes: SSGZ1_0820 or SSGZ1_0535

70. ATP:AMP phosphotransferase, EC 2.7.4.3
   AMP + ATP ⇌ 2 ADP  (intracellular)
   Genes: SSGZ1_0089

71. ATP:IDP phosphotransferase, EC 2.7.4.6
   H(+) + ATP + IDP ⇌ ITP(3-) + ADP  (intracellular)
   Genes: SSGZ1_0820

72. ATP:GTP 3'-diphosphotransferase, EC 2.7.6.5
   H(+) + AMP + guanosine 3'-diphosphate 5'-triphosphate ⇌ ATP + GTP  (intracellular)
   Genes: SSGZ1_0937 or SSGZ1_1901

73. 2',3'-Cyclic GMP 3'-nucleotidohydrolase, EC 3.1.4.16
   H2O + 2',3'-cyclic GMP ⇌ H(+) + 3'-GMP  (intracellular)
   Genes: SSGZ1_1902

74. 2',3'-Cyclic AMP 3'-nucleotidohydrolase, EC 3.1.4.16
   H2O + 2',3'-cyclic AMP ⇌ H(+) + 3'-AMP  (intracellular)
   Genes: SSGZ1_1902

75. ATP:dIDP phosphotransferase, EC 2.7.4.6
   dIDP + ATP ⇌ dITP + ADP  (intracellular)
   Genes: SSGZ1_0820

76. ATP:adenosine 5'-phosphotransferase, EC 2.7.1.20, 2.7.1.74
   H(+) + AMP + ADP ⇌ adenosine + ATP  (intracellular)
   Genes: SSGZ1_1372

77. Adenosine 5'-monophosphate phosphohydrolase, EC 3.1.3.1, 3.1.3.2, 3.1.3.31, 3.1.3.5, 3.1.3.6, 3.6.1.11, 3.6.1.5, 3.6.1.9
   adenosine + phosphate ⇌ AMP + H2O  (intracellular)
   Genes: SSGZ1_1372

78. Adenosine:phosphate alpha-D-ribosyltransferase, EC 2.4.2.1, 2.4.2.28
   adenosine + phosphate ⇌ adenine + alpha-D-ribose 1-phosphate(2-)  (intracellular)
   Genes: SSGZ1_1280 or SSGZ1_1281

79. Adenosine ribohydrolase, EC 3.2.2.1, 3.2.2.7, 3.2.2.8
   H2O + adenosine ⇌ adenine + beta-D-ribose  (intracellular)
   Genes: SSGZ1_1280 or SSGZ1_1281

80. guanosine:phosphate alpha-D-ribosyltransferase, EC 2.4.2.1, 2.4.2.15
   guanine + alpha-D-ribose 1-phosphate(2-) ⇌ guanosine + phosphate  (intracellular)
   Genes: SSGZ1_1280 or SSGZ1_1281

Genes: SSGZ1_0535, SSGZ1_0820, SSGZ1_0020, SSGZ1_0939, SSGZ1_1283, SSGZ1_0675, SSGZ1_1062, SSGZ1_1064, SSGZ1_0027, SSGZ1_0031, SSGZ1_0029, SSGZ1_0030, SSGZ1_0679, SSGZ1_0028, SSGZ1_0036, SSGZ1_0025, SSGZ1_1741, SSGZ1_0093, SSGZ1_0115, SSGZ1_0116, SSGZ1_0307, SSGZ1_0376, SSGZ1_1924, SSGZ1_0002, SSGZ1_0533, SSGZ1_0652, SSGZ1_1224, SSGZ1_1374, SSGZ1_1459, SSGZ1_1768, SSGZ1_0089, SSGZ1_1780, SSGZ1_1372, SSGZ1_1158, SSGZ1_0529, SSGZ1_1280, SSGZ1_1281, SSGZ1_0797, SSGZ1_1978, SSGZ1_0841, SSGZ1_0014, SSGZ1_0375, SSGZ1_0937, SSGZ1_1901, SSGZ1_0026, SSGZ1_1536, SSGZ1_1902, SSGZ1_0324, SSGZ1_1414, SSGZ1_0618, SSGZ1_0033, SSGZ1_0032

Subsystem: Purine metabolism